# Ethylbenzene degradation (SMP0646378)

Organism: Neisseria macacae ATCC 33926
Category: Metabolite Pathway / Metabolic
Propagated by homology from SMP0246345

## Summary
Ethylbenzene degradation involves a sequence of enzymatic activities that allow bacteria to use ethylbenzene as both a carbon and energy source. Due to its hydrophobic nature, ethylbenzene can enter bacterial cells via passive diffusion across the cell membrane. Once inside, the enzyme ethylbenzene dehydrogenase activates ethylbenzene, converting it to (S)-1-phenylethanol, which is then transformed to acetophenone by (S)-1-phenylethanol dehydrogenase. Acetophenone is further converted to Benzoylacetyl-CoA, which enters the benzoate degradation route, where energy is generated and different compounds, including folate, are synthesised.